One subsystem of AGORA 1.03 Staphylococcus lugdunensis HKU09-01, a genome-scale metabolic model of Staphylococcus lugdunensis HKU09-01: 5 reactions and 4 genes.

- Dimethylallyl diphosphate + Isopentenyl diphosphate → Geranyl diphosphate + Diphosphate in the cytosol. Dimethylallyltranstransferase (EC 2.5.1.1), encoded by g.3016.peg.509 and unknown genes.
- Geranyl diphosphate + Isopentenyl diphosphate → Farnesyl diphosphate + Diphosphate in the cytosol. Geranyltranstransferase (EC 2.5.1.10), encoded by unknown genes and g.3016.peg.509) or g.3016.peg.509.
- 2 Farnesyl diphosphate → Dehydrosqualene + 2 Diphosphate in the cytosol. farnesyl-diphosphate:farnesyl-diphosphate farnesyltransferase (4,4-diapophytoene forming), encoded by g.3016.peg.148.
- Farnesyl diphosphate + Isopentenyl diphosphate → 2-trans,6-trans,10-trans-geranylgeranyl diphosphate(3-) + Diphosphate in the cytosol. Farnesyltranstransferase (EC 2.5.1.29), encoded by g.3016.peg.400.
- Farnesyl diphosphate + Isopentenyl diphosphate → Diphosphate + trans,trans,cis-Geranylgeranyl diphosphate in the cytosol. Farnesyltranstransferase (Trans, Trans, Cis-Geranylgeranyl Diphosphate-Generating) (EC 2.5.1.-), encoded by g.3016.peg.776.

Genes: g.3016.peg.509, g.3016.peg.148, g.3016.peg.400, g.3016.peg.776

Subsystem: Cholesterol metabolism